One subsystem of Mageeibacillus_0 (cgj-tang/MAMBO_MCMC_run), a genome-scale metabolic model of an organism or community that the file does not name: 10 reactions and 6 genes.
The model file names no subsystems; reactions are grouped by the subsystem or pathway that their identifiers have in BiGG, VMH, KEGG or MetaCyc, so a group may be only a fragment of its pathway.

reaction | equation | compartment | EC | gene rule | PMID
1-Deoxy-D-xylulose-5-phosphate isomeroreductase | NADP + 2-C-methyl-D-erythritol4-phosphate ⇌ NADPH + H+ + 1-deoxy-D-xylulose5-phosphate | cytosol_0 | 1.1.1.267 | kb|g.3028.peg.1507 | -
CTP: 2-C-Methyl-D-erythritol 4-phosphate cytidylyltransferase | CTP + 2-C-methyl-D-erythritol4-phosphate ⇌ PPi + 4--cytidine5-diphospho-2-C-methyl-D-erythritol | cytosol_0 | 2.7.7.60 | kb|g.3028.peg.1094 | -
ATP: 4-(Cytidine 5'-diphospho)-2-C-methyl-D-erythritol | ATP + 4--cytidine5-diphospho-2-C-methyl-D-erythritol ⇌ ADP + 2-phospho-4--cytidine5-diphospho-2-C-methyl-D-erythritol | cytosol_0 | 2.7.1.148 | kb|g.3028.peg.888 | -
2-Phospho-4-(cytidine 5'-diphospho)-2-C-methyl-D-erythritol | 2-phospho-4--cytidine5-diphospho-2-C-methyl-D-erythritol ⇌ CMP + 2-C-methyl-D-erythritol2-4-cyclodiphosphate | cytosol_0 | 4.6.1.12 | kb|g.3028.peg.1432 | -
isopentenyl-diphosphate:NAD(P)+ oxidoreductase | NADPH + H+ + 1-Hydroxy-2-methyl-2-butenyl 4-diphosphate → H2O + NADP + Isopentenyldiphosphate | cytosol_0 | 1.17.1.2 | unknown gene | -
trans,trans-Farnesyl-diphosphate:isopentenyl-diphosphate | Isopentenyldiphosphate + Farnesyldiphosphate → PPi + Geranylgeranyl diphosphate | cytosol_0 | 2.5.1.29 | kb|g.3028.peg.701 | -
Geranyl-diphosphate:isopentenyl-diphosphate geranyltrans-transferase | Isopentenyldiphosphate + Geranyldiphosphate → PPi + Farnesyldiphosphate | cytosol_0 | 2.5.1.10 | unknown gene and (kb|g.3028.peg.735) and unknown genes | -
Undecaprenyl diphosphate synthase | 8 Isopentenyldiphosphate + Farnesyldiphosphate → 8 PPi + Bactoprenyl diphosphate | cytosol_0 | 2.5.1.31 | unknown gene | -
Dimethylallyl-diphosphate:isopentenyl-diphosphate | Isopentenyldiphosphate + DMAPP → PPi + Geranyldiphosphate | cytosol_0 | 2.5.1.1 | unknown gene and (kb|g.3028.peg.735) and unknown genes | -
1-hydroxy-2-methyl-2-(E)-butenyl 4-diphosphate reductase (dmpp) | NADH + H+ + 1-Hydroxy-2-methyl-2-butenyl 4-diphosphate → H2O + NAD + DMAPP | cytosol_0 | 1.17.1.2 | unknown gene | -

Subsystem: Terpenoid backbone biosynthesis